Transport, Mitochondrial in an organism or community that the file does not name
Subsystem of bin51.mdl (vicru93/Community-scale-metabolic-modelling-in-AD), a genome-scale metabolic model of an organism or community that the file does not name. It holds 4 reactions and 4 genes.
The model file names no subsystems; reactions are grouped by the subsystem or pathway that their identifiers have in BiGG, VMH, KEGG or MetaCyc, so a group may be only a fragment of its pathway.

reaction | equation | compartment | EC | gene rule | PMID
rxn08475_c0: iron (II) transport via diffusion (extracellular to periplasm) | Fe2+ [cytosol] ⇌ Fe2+ [extracellular space] | several | - | bin51.fa_assembly.RAST.CDS.924_mRNA and bin51.fa_assembly.RAST.CDS.512_mRNA and bin51.fa_assembly.RAST.CDS.924 and bin51.fa_assembly.RAST.CDS.512 | -
rxn05319_c0: H2Ot5 | H2O [extracellular space] ⇌ H2O [cytosol] | several | - | - | -
rxn08032_c0: acetaldehyde transport via diffusion (extracellular to periplasm) | Acetaldehyde [cytosol] ⇌ Acetaldehyde [extracellular space] | several | - | - | -
rxn05663_c0: L-tryptophan transport in via proton symport | L-Tryptophan [extracellular space] + H+ [extracellular space] → L-Tryptophan [cytosol] + H+ [cytosol] | several | 2.A.3.1.- | - | -

Genes: bin51.fa_assembly.RAST.CDS.924_mRNA, bin51.fa_assembly.RAST.CDS.512_mRNA, bin51.fa_assembly.RAST.CDS.924, bin51.fa_assembly.RAST.CDS.512